# Cardiolipin Biosynthesis CL(8:0/19:0/a-25:0/a-25:0) (SMP0709777)

Organism: Rattus norvegicus
Category: Metabolite Pathway / Metabolic
Propagated by homology from SMP0245285

## Summary
Cardiolipin (CL) is an important component of the inner mitochondrial membrane where it constitutes about 20% of the total lipid composition. It is essential for the optimal function of numerous enzymes that are involved in mitochondrial energy metabolism (Wikipedia). Cardiolipin biosynthesis occurs mainly in the mitochondria, but there also exists an alternative synthesis route for CDP-diacylglycerol that takes place in the endoplasmic reticulum. This second route may supplement this pathway. All membrane-localized enzymes are coloured dark green in the image. First, dihydroxyacetone phosphate (or glycerone phosphate) from glycolysis is used by the cytosolic enzyme glycerol-3-phosphate dehydrogenase [NAD(+)] to synthesize sn-glycerol 3-phosphate. Second, the mitochondrial outer membrane enzyme glycerol-3-phosphate acyltransferase esterifies an acyl-group to the sn-1 position of sn-glycerol 3-phosphate to form 1-acyl-sn-glycerol 3-phosphate (lysophosphatidic acid or LPA). Third, the enzyme 1-acyl-sn-glycerol-3-phosphate acyltransferase converts LPA into phosphatidic acid (PA or 1,2-diacyl-sn-glycerol 3-phosphate) by esterifying an acyl-group to the sn-2 position of the glycerol backbone. PA is then transferred to the inner mitochondrial membrane to continue cardiolipin synthesis. Fourth, magnesium-dependent phosphatidate cytidylyltransferase catalyzes the conversion of PA into CDP-diacylglycerol. Fifth, CDP-diacylglycerol--glycerol-3-phosphate 3-phosphatidyltransferase synthesizes phosphatidylglycerophosphate (PGP). Sixth, phosphatidylglycerophosphatase and protein-tyrosine phosphatase dephosphorylates PGP to form phosphatidylglycerol (PG). Last, cardiolipin synthase catalyzes the synthesis of cardiolipin by transferring a phosphatidyl group from a second CDP-diacylglycerol to PG. It requires a divalent metal cation cofactor.

## References
PMID 15057822, PMID 22673903, PMID 15489334, PMID 15632090